Organism: Bos taurus
Category: Metabolic

Reactions and transport:
1. NADH + Dihydroxyacetone phosphate + Hydrogen Ion => NAD + Glycerol 3-phosphate; catalysed by Glycerol-3-phosphate dehydrogenase [NAD(+)], cytoplasmic (GPD1)
2. Decanoyl-CoA + Glycerol 3-phosphate => Coenzyme A + LPA(10:0/0:0); catalysed by Dihydroxyacetone phosphate acyltransferase (GNPAT)
3. Transport: LPA(10:0/0:0) [Mitochondrial Outer Membrane] => LPA(10:0/0:0) [Endoplasmic Reticulum Membrane]
4. Anteisoheptadecanoyl-CoA + LPA(10:0/0:0) => Coenzyme A + PA(10:0/a-17:0); catalysed by 1-acyl-sn-glycerol-3-phosphate acyltransferase alpha (AGPAT1)
5. PA(10:0/a-17:0) + Water => DG(10:0/a-17:0/0:0) + Phosphate; catalysed by Lipin 1 (LPIN1)
6. Anteisoheneicosanoyl-CoA + DG(10:0/a-17:0/0:0) => Coenzyme A + TG(10:0/a-17:0/a-21:0); catalysed by Diacylglycerol O-acyltransferase 1 (DGAT1)

Linked pathways:
Glycolysis via Dihydroxyacetone phosphate

Proteins:
Glycerol-3-phosphate dehydrogenase [NAD(+)], cytoplasmic (GPD1, Q5EA88); Dihydroxyacetone phosphate acyltransferase (GNPAT, A4IF87); Lipin 1 (LPIN1, E1BPE8); Diacylglycerol O-acyltransferase 1 (DGAT1, Q8MK44); 1-acyl-sn-glycerol-3-phosphate acyltransferase alpha (AGPAT1, Q95JH2)

Metabolites:
Anteisoheneicosanoyl-CoA; Anteisoheptadecanoyl-CoA; Coenzyme A; DG(10:0/a-17:0/0:0); Decanoyl-CoA; Dihydroxyacetone phosphate; Glycerol 3-phosphate; Hydrogen Ion; LPA(10:0/0:0); NAD; NADH; PA(10:0/a-17:0); Phosphate; TG(10:0/a-17:0/a-21:0); Water

Description:
A triglyceride (TG, triacylglycerol, TAG, or triacylglyceride) is an ester derived from glycerol and three fatty acids. Triglycerides are the main constituents of body fat in humans and other animals, as well as vegetable fat. They are also present in the blood to enable the bidirectional transference of adipose fat and blood glucose from the liver, and are a major component of human skin oils (Wikipedia). De novo biosynthesis of triglycerides is also known as the phosphatidic acid pathway, and it is mainly associated with the liver and adipose tissue. All membrane-localized enzymes are coloured dark green in the image. First, dihydroxyacetone phosphate (or glycerone phosphate) from glycolysis is used by the cytosolic enzyme glycerol-3-phosphate dehydrogenase [NAD(+)] to synthesize sn-glycerol 3-phosphate. Second, the mitochondrial outer membrane enzyme glycerol-3-phosphate acyltransferase esterifies an acyl-group to the sn-1 position of sn-glycerol 3-phosphate to form 1-acyl-sn-glycerol 3-phosphate (lysophosphatidic acid or LPA). The next three steps are localized to the endoplasmic reticulum membrane. The enzyme 1-acyl-sn-glycerol-3-phosphate acyltransferase converts LPA into phosphatidic acid (1,2-diacyl-sn-glycerol 3-phosphate) by esterifying an acyl-group to the sn-2 position of the glycerol backbone. Next, magnesium-dependent phosphatidate phosphatase catalyzes the conversion of phosphatidic acid into diacylglycerol. Last, the enzyme diacylglycerol O-acyltransferase synthesizes triacylglycerol from diacylglycerol and a fatty acyl-CoA.

Pathway: De Novo Triacylglycerol Biosynthesis TG(10:0/a-17:0/a-21:0) (SMP0108804, PW109847)